2-Acyl-sn-glycero-3-phosphoglycerol (N-C18:0) metabolism (SMP0678230)

Organism: Escherichia coli O157:H7
Category: Metabolite Pathway / Metabolic
Propagated by homology from SMP0653541

Description:
The metabolism of 1-Acyl-sn-glycero-3-phosphoethanolamine compounds represents a tightly coordinated sequence of biosynthetic and degradative processes that connect lipid metabolism with central carbon pathways such as glycolysis. The pathway typically begins with the formation of glycerol 3-phosphate, generated through the NADPH-dependent reduction of dihydroxyacetone phosphate (DHAP) by glycerol-3-phosphate dehydrogenase, linking the lipid pathway to glycolytic intermediates. This glycerol 3-phosphate then serves as a foundational scaffold for phospholipid biosynthesis. In the first acylation step, glycerol-3-phosphate acyltransferase transfers an acyl group from a corresponding acyl-CoA (such as lauroyl-, myristoyl-, or palmitoyl-CoA) to the sn-1 position, producing a lysophosphatidic acid (LysoPA) species. A second acyl chain, typically unsaturated, is added at the sn-2 position by 1-acylglycerol-3-phosphate O-acyltransferase, forming a fully acylated phosphatidic acid (PA). This PA is then activated by CDP-diglyceride synthetase using cytidine triphosphate (CTP) to yield CDP-diacylglycerol (CDP-DG), a key intermediate in the biosynthesis of phospholipids. Through the action of phosphatidylserine synthase, L-serine is incorporated to form phosphatidylserine (PS), which is subsequently decarboxylated by phosphatidylserine decarboxylase to produce phosphatidylethanolamine (PE). This PE can then undergo N-acylation of its ethanolamine headgroup, catalyzed by phospholipase A1, which transfers an additional acyl group (often saturated) from an acyl-CoA to form 1-Acyl-sn-glycero-3-phosphoethanolamine (N-acyl-PE). At this point, the N-acyl-PE molecule may function as a membrane-associated signaling or structural lipid. However, it can also be routed back into central metabolism. Glycerophosphoryl diester phosphodiesterase hydrolyzes the compound to yield 1-acyl-sn-glycerol 3-phosphate, ethanolamine, and a proton. The liberated ethanolamine is further catabolized by ethanolamine ammonia-lyase, which converts it into acetaldehyde and ammonia. Acetaldehyde is then oxidized by acetaldehyde dehydrogenase in the presence of NAD⁺ and Coenzyme A to form acetyl-CoA, a core metabolic intermediate that feeds directly into the TCA cycle or glycolysis via the acetyl-CoA.

References:
PMID 8041620, PMID 9278503, PMID 16738553, PMID 10074094, PMID 6251087, PMID 6997313, PMID 1557036, PMID 2995358, PMID 2002065, PMID 9205837, PMID 3042771, PMID 7610040, PMID 1851953, PMID 2829735